Fatty acid biosynthesis in an organism or community that the file does not name
Subsystem of Model Exported from COBRA Toolbox (gibbslab/GSMs), a genome-scale metabolic model of an organism or community that the file does not name. It holds 54 reactions and 51 genes.
The model file names no subsystems; reactions are grouped by the subsystem or pathway that their identifiers have in BiGG, VMH, KEGG or MetaCyc, so a group may be only a fragment of its pathway.

1. Oleoyl-[acyl-carrier-protein] hydrolase
   H2O + Hexadecanoyl_[acp] <=> Acyl_carrier protein + Hexadecanoic acid  (cytosol)
   Genes: 102584501 and 102595208

2. acetyl-CoA:[acyl-carrier-protein] S-acetyltransferase
   Acetyl_CoA + Acyl_carrier protein <=> CoA + Acetyl_[acyl_carrier protein]  (cytosol)

3. Acyl-[acyl-carrier-protein]:malonyl-[acyl-carrier-protein]
   Acetyl_[acyl_carrier protein] + Malonyl_[acyl_carrier protein] <=> CO2 + Acyl_carrier protein + Acetoacetyl_[acp]  (cytosol)
   Genes: 102605843 and 102602484 and 102605602 and 102585413 and 102590505 and 102591472 and 102602451

4. (3R)-3-Hydroxybutanoyl-[acyl-carrier protein]:NADP+ oxidoreductase
   NADP+ + (3R)_3_Hydroxybutanoyl_[acyl_carrier protein] <=> H+ + NADPH + Acetoacetyl_[acp]  (cytosol)
   Genes: 102580300 and 102578766 and 102587664 and 102591367 and 102591690

5. beta-ketoacyl-ACP synthase (2)
   Acetyl_CoA + Malonyl_[acyl_carrier protein] <=> CO2 + CoA + Acetoacetyl_[acp]  (cytosol)
   Genes: 102585749 and 102597411

6. malonyl-ACP:[acyl-carrier-protein] transferase
   Acyl_carrier protein + Malonyl_CoA <=> CoA + Malonyl_[acyl_carrier protein]  (cytosol)
   Genes: 102601265

7. dodecanoyl-[acyl-carrier-protein]:malonyl-[acyl-carrier-protein]
   Malonyl_[acyl_carrier protein] + Dodecanoyl_[acyl_carrier protein] <=> CO2 + Acyl_carrier protein + 3_Oxotetradecanoyl_[acp]  (cytosol)
   Genes: 102605843 and 102602484 and 102605602 and 102585413 and 102590505 and 102591472 and 102602451

8. (3R)-3-Hydroxytetradecanoyl-[acyl-carrier-protein]:NADP+
   NADP+ + (3R)_3_Hydroxytetradecanoyl_[acyl_carrier protein] <=> H+ + NADPH + 3_Oxotetradecanoyl_[acp]  (cytosol)
   Genes: 102580300 and 102578766 and 102587664 and 102591367 and 102591690

9. butyryl-[acyl-carrier protein]:malonyl-[acyl-carrier-protein]
   Malonyl_[acyl_carrier protein] + Butyryl_[acp] <=> CO2 + Acyl_carrier protein + 3_Oxohexanoyl_[acp]  (cytosol)
   Genes: 102605843 and 102602484 and 102605602 and 102585413 and 102590505 and 102591472 and 102602451

10. (3R)-3-Hydroxyhexanoyl-[acyl-carrier-protein]:NADP+ oxidoreductase
   NADP+ + (R)_3_Hydroxyhexanoyl_[acp] <=> H+ + NADPH + 3_Oxohexanoyl_[acp]  (cytosol)
   Genes: 102580300 and 102578766 and 102587664 and 102591367 and 102591690

11. hexanoyl-[acyl-carrier protein]:malonyl-[acyl-carrier-protein]
   Malonyl_[acyl_carrier protein] + Hexanoyl_[acp] <=> CO2 + Acyl_carrier protein + 3_Oxooctanoyl_[acp]  (cytosol)
   Genes: 102605843 and 102602484 and 102605602 and 102585413 and 102590505 and 102591472 and 102602451

12. (3R)-3-Hydroxyoctanoyl-[acyl-carrier-protein]:NADP+ oxidoreductase
   NADP+ + (3R)_3_Hydroxyoctanoyl_[acyl_carrier protein] <=> H+ + NADPH + 3_Oxooctanoyl_[acp]  (cytosol)
   Genes: 102580300 and 102578766 and 102587664 and 102591367 and 102591690

13. Octanoyl-[acyl-carrier protein]:malonyl-[acyl-carrier-protein]
   Malonyl_[acyl_carrier protein] + Octanoyl_[acp] <=> CO2 + Acyl_carrier protein + 3_Oxodecanoyl_[acp]  (cytosol)
   Genes: 102605843 and 102602484 and 102605602 and 102585413 and 102590505 and 102591472 and 102602451

14. (3R)-3-Hydroxydecanoyl-[acyl-carrier-protein]:NADP+ oxidoreductase
   NADP+ + (3R)_3_Hydroxydecanoyl_[acyl_carrier protein] <=> NADPH + 3_Oxodecanoyl_[acp]  (cytosol)
   Genes: 102580300 and 102578766 and 102587664 and 102591367 and 102591690

15. Decanoyl-[acyl-carrier protein]:malonyl-[acyl-carrier-protein]
   Malonyl_[acyl_carrier protein] + Decanoyl_[acp] <=> CO2 + Acyl_carrier protein + 3_Oxododecanoyl_[acp]  (cytosol)
   Genes: 102605843 and 102602484 and 102605602 and 102585413 and 102590505 and 102591472 and 102602451

16. (3R)-3-Hydroxydodecanoyl-[acyl-carrier-protein]:NADP+ oxidoreductase
   NADP+ + (R)_3_Hydroxydodecanoyl_[acp] <=> H+ + NADPH + 3_Oxododecanoyl_[acp]  (cytosol)
   Genes: 102580300 and 102578766 and 102587664 and 102591367 and 102591690

17. Tetradecanoyl-[acyl-carrier protein]:malonyl-[acyl-carrier-protein]
   Malonyl_[acyl_carrier protein] + Tetradecanoyl_[acp] <=> CO2 + Acyl_carrier protein + 3_Oxohexadecanoyl_[acp]  (cytosol)
   Genes: 102605843 and 102602484 and 102605602 and 102585413 and 102590505 and 102591472 and 102602451

18. (3R)-3-Hydroxypalmitoyl-[acyl-carrier-protein]:NADP+ oxidoreductase
   NADP+ + (3R)_3_Hydroxypalmitoyl_[acyl_carrier protein] <=> H+ + NADPH + 3_Oxohexadecanoyl_[acp]  (cytosol)
   Genes: 102580300 and 102578766 and 102587664 and 102591367 and 102591690

19. 3oxoacyl-acp synthase (c18:0)
   Malonyl_[acyl_carrier protein] + Hexadecanoyl_[acp] <=> CO2 + Acyl_carrier protein + 3_Oxostearoyl_[acp]  (cytosol)
   Genes: 102605843 and 102602484 and 102605602 and 102585413 and 102590505 and 102591472 and 102602451

20. 3oxoacyl-acp reductase (c18:0)
   H+ + NADPH + 3_Oxostearoyl_[acp] <=> NADP+ + 3_Hydroxyoctadecanoyl_[acp]  (cytosol)
   Genes: 102580300 and 102578766 and 102587664 and 102591367 and 102591690

21. 3hydroxyacyl-acp dehydratase (c18:0)
   3_Hydroxyoctadecanoyl_[acp] <=> H2O + (2E)_Octadecenoyl_[acp]  (cytosol)
   Genes: 102585835

22. rxn07579
   NADH + H+ + (2E)_Octadecenoyl_[acp] <=> NAD+ + Octadecanoyl_[acyl_carrier protein]  (cytosol)
   Genes: 102606380 and 102593496

23. Acyl-[acyl-carrier-protein],hydrogen-donor:oxygen oxidoreductase
   Oxygen + Reduced acceptor + Octadecanoyl_[acyl_carrier protein] <=> 2 H2O + an oxidized electron carrier + Oleoyl_[acyl_carrier protein]  (cytosol)
   Genes: 102594141 and 102599603 and 102601511 and 102592490 and 102592828 and 102593930 and 102577562 and 102606281 and 102604533 and 102603254 and 102594474

24. Oleoyl-[acyl-carrier-protein] hydrolase
   H2O + Oleoyl_[acyl_carrier protein] <=> Acyl_carrier protein + (9Z)_Octadecenoic acid  (cytosol)
   Genes: 102597107

25. fatty-acyl-ACP hydrolase
   H2O + Octadecanoyl_[acyl_carrier protein] => Acyl_carrier protein + Octadecanoic acid  (cytosol)
   Genes: 102597107

26. Palmitate:CoA ligase (AMP-forming)
   ATP + CoA + Hexadecanoic acid => AMP + Diphosphate + Palmitoyl_CoA  (cytosol)
   Genes: 102586347 and 102586909 and 102603429 and 102588862 and 102596335 and 102594464 and 102594336 and 102589531 and 102578151 and 102585952 and 102590588 and 102599103

27. (3R)-3-Hydroxybutanoyl-[acyl-carrier-protein] hydro-lyase
   (3R)_3_Hydroxybutanoyl_[acyl_carrier protein] <=> H2O + But_2_enoyl_[acyl_carrier protein]  (cytosol)
   Genes: 102585835

28. Butyryl-[acyl-carrier protein]:malonyl-CoA
   NAD+ + Butyryl_[acp] <=> NADH + H+ + But_2_enoyl_[acyl_carrier protein]  (cytosol)
   Genes: 102606380 and 102593496

29. Butyryl-[acyl-carrier protein]:malonyl-CoA
   NADP+ + Butyryl_[acp] <=> H+ + NADPH + But_2_enoyl_[acyl_carrier protein]  (cytosol)
   Genes: 102606380 and 102593496

30. (3R)-3-Hydroxybutanoyl-[acyl-carrier-protein] hydro-lyase
   (3R)_3_Hydroxydecanoyl_[acyl_carrier protein] <=> H2O + trans_Dec_2_enoyl_[acp]  (cytosol)
   Genes: 102585835

31. Decanoyl-[acyl-carrier protein]:malonyl-CoA
   NAD+ + Decanoyl_[acp] <=> NADH + H+ + trans_Dec_2_enoyl_[acp]  (cytosol)
   Genes: 102606380 and 102593496

32. Decanoyl-[acyl-carrier protein]:malonyl-CoA
   NADP+ + Decanoyl_[acp] <=> H+ + NADPH + trans_Dec_2_enoyl_[acp]  (cytosol)
   Genes: 102606380 and 102593496

33. (3R)-3-Hydroxybutanoyl-[acyl-carrier-protein] hydro-lyase
   (3R)_3_Hydroxyoctanoyl_[acyl_carrier protein] <=> H2O + trans_Oct_2_enoyl_[acp]  (cytosol)
   Genes: 102585835

34. Octanoyl-[acyl-carrier protein]:malonyl-CoA
   NAD+ + Octanoyl_[acp] <=> NADH + H+ + trans_Oct_2_enoyl_[acp]  (cytosol)
   Genes: 102606380 and 102593496

35. Octanoyl-[acyl-carrier protein]:malonyl-CoA
   NADP+ + Octanoyl_[acp] <=> H+ + NADPH + trans_Oct_2_enoyl_[acp]  (cytosol)
   Genes: 102606380 and 102593496

36. (3R)-3-Hydroxypalmitoyl-[acyl-carrier-protein] hydro-lyase
   (3R)_3_Hydroxypalmitoyl_[acyl_carrier protein] <=> H2O + trans_Hexadec_2_enoyl_[acp]  (cytosol)
   Genes: 102585835

37. Hexadecanoyl-[acyl-carrier protein]:malonyl-CoA
   NAD+ + Hexadecanoyl_[acp] <=> NADH + H+ + trans_Hexadec_2_enoyl_[acp]  (cytosol)
   Genes: 102606380 and 102593496

38. Hexadecanoyl-[acyl-carrier protein:malonyl-CoA
   NADP+ + Hexadecanoyl_[acp] <=> H+ + NADPH + trans_Hexadec_2_enoyl_[acp]  (cytosol)
   Genes: 102606380 and 102593496

39. (3R)-3-Hydroxypalmitoyl-[acyl-carrier-protein] hydro-lyase
   (3R)_3_Hydroxytetradecanoyl_[acyl_carrier protein] <=> H2O + trans_Tetradec_2_enoyl_[acp]  (cytosol)
   Genes: 102585835

40. Tetradecanoyl-[acyl-carrier protein]:malonyl-CoA
   NAD+ + Tetradecanoyl_[acp] <=> NADH + H+ + trans_Tetradec_2_enoyl_[acp]  (cytosol)
   Genes: 102606380 and 102593496

41. Tetradecanoyl-[acyl-carrier protein]:malonyl-CoA
   NADP+ + Tetradecanoyl_[acp] <=> H+ + NADPH + trans_Tetradec_2_enoyl_[acp]  (cytosol)
   Genes: 102606380 and 102593496

42. Dodecanoyl-[acyl-carrier protein]:malonyl-CoA
   NAD+ + Dodecanoyl_[acyl_carrier protein] <=> NADH + H+ + trans_Dodec_2_enoyl_[acp]  (cytosol)
   Genes: 102606380 and 102593496

43. (3R)-3-Hydroxybutanoyl-[acyl-carrier-protein] hydro-lyase
   (R)_3_Hydroxydodecanoyl_[acp] <=> H2O + trans_Dodec_2_enoyl_[acp]  (cytosol)
   Genes: 102585835

44. Dodecanoyl-[acyl-carrier protein]: malonyl-CoA
   NADP+ + Dodecanoyl_[acyl_carrier protein] <=> H+ + NADPH + trans_Dodec_2_enoyl_[acp]  (cytosol)
   Genes: 102606380 and 102593496

45. (3R)-3-Hydroxybutanoyl-[acyl-carrier-protein] hydro-lyase
   (R)_3_Hydroxyhexanoyl_[acp] <=> H2O + trans_Hex_2_enoyl_[acp]  (cytosol)
   Genes: 102585835

46. Hexanoyl-[acyl-carrier protein]:malonyl-CoA
   NAD+ + Hexanoyl_[acp] <=> NADH + H+ + trans_Hex_2_enoyl_[acp]  (cytosol)
   Genes: 102606380 and 102593496

47. Hexanoyl-[acyl-carrier protein]:oxoacyl- and enoyl-reducing and
   NADP+ + Hexanoyl_[acp] <=> H+ + NADPH + trans_Hex_2_enoyl_[acp]  (cytosol)
   Genes: 102606380 and 102593496

48. Dodecanoyl-[acyl-carrier-protein] hydrolase
   H2O + Dodecanoyl_[acyl_carrier protein] => Acyl_carrier protein + Dodecanoic acid  (cytosol)
   Genes: 102584501 and 102595208

49. fatty-acyl-ACP hydrolase
   H2O + Octanoyl_[acp] => Acyl_carrier protein + Octanoic acid  (cytosol)
   Genes: 102584501 and 102595208

50. fatty-acyl-ACP hydrolase
   H2O + Decanoyl_[acp] => Acyl_carrier protein + Decanoic acid  (cytosol)
   Genes: 102584501 and 102595208

51. fatty-acyl-ACP hydrolase
   H2O + Tetradecanoyl_[acp] => Acyl_carrier protein + Tetradecanoic acid  (cytosol)
   Genes: 102584501 and 102595208

52. rxn12017
   Oxygen + Reduced acceptor + Hexadecanoyl_[acp] => 2 H2O + an oxidized electron carrier + Hexadecenoyl_[acyl_carrier protein]  (cytosol)
   Genes: 102594141 and 102599603 and 102601511 and 102592490 and 102592828 and 102593930 and 102577562 and 102606281 and 102604533 and 102603254 and 102594474

53. rxn11699
   H2O + Hexadecenoyl_[acyl_carrier protein] => Acyl_carrier protein + (9Z)_Hexadecenoic acid  (cytosol)
   Genes: 102597107

54. Acetyl-CoA:carbon-dioxide ligase (ADP-forming)
   ATP + HCO3 + Acetyl_CoA => ADP + Orthophosphate + Malonyl_CoA  (cytosol)
   Genes: 102580744 or (102584328 and 102583167) or 4099986 or (102579411 and 102579008) or 102586340

Genes: 102601265, 102584501, 102595208, 102605843, 102602484, 102605602, 102585413, 102590505, 102591472, 102602451, 102585835, 102606380, 102593496, 102580300, 102578766, 102587664, 102591367, 102591690, 102586347, 102586909, 102603429, 102588862, 102596335, 102594464, 102594336, 102589531, 102578151, 102585952, 102590588, 102599103, 102585749, 102597411, 102597107, 102594141, 102599603, 102601511, 102592490, 102592828, 102593930, 102577562, 102606281, 102604533, 102603254, 102594474, 102580744, 102584328, 102583167, 4099986, 102579411, 102579008, 102586340